Lactobacillus reuteri strain KLR2002 (Tjmoutinho/Lactobacillus): Streptomycin biosynthesis
Organism: Limosilactobacillus reuteri
7 reactions and 14 genes.
The model file names no subsystems; reactions are grouped by the subsystem or pathway that their identifiers have in BiGG, VMH, KEGG or MetaCyc, so a group may be only a fragment of its pathway.

- Glucose-1-phosphate + TTP ⇌ PPi + dTDPglucose in the cytosol. dTTP:alpha-D-glucose-1-phosphate thymidylyltransferase (EC 2.7.7.24), encoded by 1598_._296_._peg_._110 or 1598_._296_._peg_._111 or 1598_._296_._peg_._1847 or 1598_._296_._peg_._2124.
- dTDPglucose → H2O + dTDP-4-oxo-6-deoxy-D-glucose in the cytosol. dTDPglucose 4,6-hydro-lyase (EC 4.2.1.46), encoded by 1598_._296_._peg_._108 or 1598_._296_._peg_._1849.
- dTDP-4-oxo-6-deoxy-D-glucose ⇌ dTDP-4-oxo-L-rhamnose in the cytosol. dTDP-4-dehydro-6-deoxy-D-glucose 3,5-epimerase (EC 5.1.3.13), encoded by 1598_._296_._peg_._109 or 1598_._296_._peg_._1848.
- NADP + dTDP-rhamnose ⇌ NADPH + H+ + dTDP-4-oxo-L-rhamnose in the cytosol. dTDP-6-deoxy-L-mannose:NADP+ 4-oxidoreductase (EC 1.1.1.133), encoded by (1598_._296_._peg_._107 or 1598_._296_._peg_._1718) or (1598_._296_._peg_._107 or 1598_._296_._peg_._1718).
- H2O + Inositol 3-phosphate → Phosphate + L-Inositol in the cytosol. 1D-myo-Inositol 3-phosphate phosphohydrolase (EC 3.1.3.25), encoded by 1598_._296_._peg_._307.
- ATP + Streptomycin ⇌ ADP + Streptomycin 6-phosphate in the cytosol. ATP:streptomycin 6-phosphotransferase (EC 2.7.1.72), encoded by 1598_._296_._peg_._2048 or 1598_._296_._peg_._960.
- ATP + D-Glucose ⇌ ADP + H+ + D-glucose-6-phosphate in the cytosol. ATP:D-glucose 6-phosphotransferase (EC 2.7.1.1, 2.7.1.2), encoded by 1598_._296_._peg_._429.